Starch and sucrose metabolism in Alistipes sp. CAG:514
Subsystem of 1262696.0 (lanl/friendlyNets), a genome-scale metabolic model of Alistipes sp. CAG:514. It holds 4 reactions and 5 genes.
The model file names no subsystems; reactions are grouped by the subsystem or pathway that their identifiers have in BiGG, VMH, KEGG or MetaCyc, so a group may be only a fragment of its pathway.

reaction | equation | compartment | EC | gene rule | PMID
maltose glucohydrolase | H2O + Maltose → 2 D-Glucose | cytosol | 3.2.1.20 | CCX52601.1 or CCX51964.1 | -
Maltose:phosphate 1-beta-D-glucosyltransferase | Phosphate + Maltose ⇌ beta-D-Glucose 1-phosphate + D-Glucose | cytosol | 2.4.1.8 | CCX51489.1 | -
cellobiose glucohydrolase | CELB + H2O → 2 D-Glucose | cytosol | 3.2.1.21, 3.2.1.74 | CCX51792.1 or CCX52518.1 | -
UDPglucose:D-fructose 2-alpha-D-glucosyltransferase | UDP + Sucrose → D-Fructose + UDP-glucose | cytosol | 2.4.1.13 | - | -